One subsystem of Path2Models BMID000000141683, a genome-scale metabolic model of Flavobacterium indicum (strain DSM 17447 / CIP 109464 / GPTSA100-9): 71 reactions and 45 genes.
The model assigns no subsystems; reactions are grouped by the KEGG pathway of their KEGG reaction, so a group may be only a fragment of its pathway. Arrows are two-way because the pipeline did not curate directions.

reaction | equation | compartment | EC | gene rule | PMID
ATP:pyruvate 2-O-phosphotransferase | pyruvate + ATP <-> H(+) + ADP + phosphoenolpyruvate | intracellular | 2.7.1.40 | KQS_13535 or KQS_09760 | -
GTP:pyruvate 2-O-phosphotransferase | H(+) + pyruvate + GTP <-> H(+) + GDP(2-) + phosphoenolpyruvate | intracellular | 2.7.1.40 | KQS_13535 or KQS_09760 | -
2'-Deoxyguanosine 5'-diphosphate:oxidized-thioredoxin 2'-oxidoreductase | thioredoxin + GDP(2-) <-> thioredoxin disulfide + H2O + dGDP | intracellular | 1.17.4.1 | KQS_12085 or KQS_12090 | -
ATP:dGMP phosphotransferase | dGDP + ADP <-> ATP + dGMP(2-) | intracellular | 2.7.4.12, 2.7.4.8 | KQS_09500 | -
2'-Deoxyguanosine 5'-monophosphate phosphohydrolase | H2O + dGMP(2-) <-> 2'-deoxyguanosine + phosphate | intracellular | 3.1.3.2, 3.1.3.31, 3.1.3.5, 3.1.3.6, 3.6.1.11 | KQS_02205 or KQS_09420 | -
Deoxyguanosine:orthophosphate ribosyltransferase | guanine + 2-deoxy-alpha-D-ribose 1-phosphate(2-) <-> 2'-deoxyguanosine + phosphate | intracellular | 2.4.2.1, 2.4.2.4 | KQS_08535 or KQS_10665 | -
dGTP triphosphohydrolase | H2O + dGTP(3-) <-> H(+) + triphosphate(4-) + 2'-deoxyguanosine | intracellular | 3.1.5.1 | KQS_12075 | -
ATP:deoxyguanosine 5'-phosphotransferase | H(+) + dGMP(2-) + ADP <-> ATP + 2'-deoxyguanosine | intracellular | 2.7.1.113, 2.7.1.74 | KQS_02205 or KQS_09420 | -
2'-Deoxyguanosine 5'-triphosphate diphosphohydrolase | H2O + dGTP(3-) <-> H(+) + diphosphate(3-) + dGMP(2-) | intracellular | 3.5.4.25, 3.6.1.-, 3.6.1.19, 3.6.1.23, 3.6.1.55, 3.6.1.56 | KQS_03685 or KQS_03730 | -
5-phosphoribosylamine:diphosphate phospho-alpha-D-ribosyltransferase (glutamate-amidating) | H2O + L-glutamine zwitterion + 5-phosphoribosyl diphosphate <-> diphosphate(3-) + 5-phosphonato-D-ribosylaminium(1-) + L-glutamate | intracellular | 2.4.2.14 | KQS_13485 | -
Xanthosine-5'-phosphate:L-glutamine amido-ligase (AMP-forming) | H2O + 5'-xanthylate(2-) + ATP + L-glutamine zwitterion <-> 2 H(+) + diphosphate(3-) + GMP(3-) + AMP + L-glutamate | intracellular | 6.3.4.1, 6.3.5.2 | KQS_06495 | -
5'-Phosphoribosylformylglycinamide:L-glutamine amido-ligase (ADP-forming) | H2O + ATP + L-glutamine zwitterion + N(2)-formyl-N(1)-(5-phospho-D-ribosyl)glycinamide(2-) <-> H(+) + 2-(Formamido)-N1-(5-prime-phosphoribosyl)acetamidine + ADP + L-glutamate + phosphate | intracellular | 6.3.5.3 | KQS_09895 | -
2-(Formamido)-N1-(5-phosphoribosyl)acetamidine cyclo-ligase (ADP-forming) | H(+) + ATP + 2-(Formamido)-N1-(5-prime-phosphoribosyl)acetamidine <-> H(+) + 5-amino-1-(5-phosphonato-D-ribosyl)imidazol-3-ium + ADP + phosphate | intracellular | 6.3.3.1 | KQS_06490 | -
5-amino-1-(5-phospho-D-ribosyl)imidazole:carbon-dioxide ligase (ADP-forming) | 2 H(+) + 5-carboxylatoamino-1-(5-O-phosphonato-D-ribosyl)imidazole(3-) + ADP + phosphate <-> ATP + 5-amino-1-(5-phosphonato-D-ribosyl)imidazol-3-ium + bicarbonate | intracellular | 6.3.4.18 | KQS_02680 | -
Xanthosine-5'-phosphate:ammonia ligase (AMP-forming) | 2 H(+) + diphosphate(3-) + GMP(3-) + AMP <-> NH4(+) + 5'-xanthylate(2-) + ATP | intracellular | 6.3.4.1, 6.3.5.2 | KQS_06495 | -
IMP:NAD+ oxidoreductase | H(+) + NADH(2-) + 5'-xanthylate(2-) <-> IMP(2-) + H2O + NAD(+) | intracellular | 1.1.1.205 | KQS_03785 | -
IMP:L-aspartate ligase (GDP-forming) | H(+) + IMP(2-) + L-aspartate(1-) + GTP <-> 2 H(+) + GDP(2-) + N(6)-(1,2-dicarboxylatoethyl)-AMP(4-) + phosphate | intracellular | 6.3.4.4 | KQS_05185 | -
N6-(1,2-dicarboxyethyl)AMP AMP-lyase (fumarate-forming) | AMP + fumarate(2-) <-> N(6)-(1,2-dicarboxylatoethyl)-AMP(4-) | intracellular | 4.3.2.2 | KQS_03775 | -
ATP:GMP phosphotransferase | H(+) + GMP(3-) + ATP <-> GDP(2-) + ADP | intracellular | 2.7.4.8 | KQS_09500 | -
polyribonucleotide:phosphate guanylyltransferase | A 3'-phosphopolynucleotide + phosphate <-> GDP(2-) + A 3'-phosphopolynucleotide | intracellular | 2.7.7.8 | KQS_11365 | -
polyribonucleotide:phosphate adenylyltransferase | A 3'-phosphopolynucleotide + phosphate <-> A 3'-phosphopolynucleotide + ADP | intracellular | 2.7.7.8 | KQS_11365 | -
ATP:polynucleotide adenylyltransferase | ATP + A 3'-phosphopolynucleotide <-> diphosphate(3-) + A 3'-phosphopolynucleotide | intracellular | 2.7.7.19, 2.7.7.48, 2.7.7.6 | KQS_02940 or KQS_10735 or KQS_10740 | -
GTP:RNA guanylyltransferase (DNA-directed) | A 3'-phosphopolynucleotide + GTP <-> diphosphate(3-) + A 3'-phosphopolynucleotide | intracellular | 2.7.7.48, 2.7.7.6 | KQS_02940 or KQS_10735 or KQS_10740 | -
Deoxyadenosine 5'-triphosphate:DNA deoxynucleotidyltransferase (DNA-directed) | diphosphate(3-) + DNA <-> dATP + DNA | intracellular | 2.7.7.7 | KQS_00110 or KQS_01560 or KQS_05545 or KQS_05585 or KQS_06905 or KQS_08870 or KQS_09920 or KQS_10175 or KQS_12320 | -
ATP:dADP phosphotransferase | ATP + dADP <-> dATP + ADP | intracellular | 2.7.4.6 | KQS_09760 or KQS_13535 | -
dATP:pyruvate 2-O-phosphotransferase | pyruvate + dATP <-> H(+) + dADP + phosphoenolpyruvate | intracellular | 2.7.1.40 | KQS_13535 or KQS_09760 | -
2'-Deoxyadenosine 5'-diphosphate:oxidized-thioredoxin 2'-oxidoreductase | thioredoxin + ADP <-> thioredoxin disulfide + H2O + dADP | intracellular | 1.17.4.1 | KQS_12085 or KQS_12090 | -
ATP:dAMP phosphotransferase | dADP + ADP <-> ATP + dAMP | intracellular | 2.7.4.11, 2.7.4.3 | KQS_02695 | -
2'-Deoxyadenosine 5'-monophosphate phosphohydrolase | H2O + dAMP <-> 2'-deoxyadenosine + phosphate | intracellular | 3.1.3.5 | KQS_02205 or KQS_09420 | -
Deoxyadenosine:orthophosphate ribosyltransferase | adenine + 2-deoxy-alpha-D-ribose 1-phosphate(2-) <-> 2'-deoxyadenosine + phosphate | intracellular | 2.4.2.1, 2.4.2.4 | KQS_08535 or KQS_10665 | -
ATP:deoxyadenosine 5'-phosphotransferase | H(+) + dAMP + ADP <-> ATP + 2'-deoxyadenosine | intracellular | 2.7.1.74, 2.7.1.76 | KQS_02205 or KQS_09420 | -
dGTP:pyruvate 2-O-phosphotransferase | pyruvate + dGTP(3-) <-> H(+) + dGDP + phosphoenolpyruvate | intracellular | 2.7.1.40 | KQS_13535 or KQS_09760 | -
ATP:dGDP phosphotransferase | H(+) + ATP + dGDP <-> dGTP(3-) + ADP | intracellular | 2.7.4.6 | KQS_09760 or KQS_13535 | -
Deoxyguanosine 5'-triphosphate:DNA deoxynucleotidyltransferase (DNA-directed) | diphosphate(3-) + DNA <-> dGTP(3-) + DNA | intracellular | 2.7.7.7 | KQS_00110 or KQS_01560 or KQS_05545 or KQS_05585 or KQS_06905 or KQS_08870 or KQS_09920 or KQS_10175 or KQS_12320 | -
AMP:diphosphate phospho-D-ribosyltransferase | adenine + 5-phosphoribosyl diphosphate <-> diphosphate(3-) + AMP | intracellular | 2.4.2.7, 2.4.2.8 | KQS_08750 | -
IMP:diphosphate phospho-D-ribosyltransferase | hypoxanthine + 5-phosphoribosyl diphosphate <-> diphosphate(3-) + IMP(2-) | intracellular | 2.4.2.8 | KQS_02690 | -
Inosine 5'-monophosphate phosphohydrolase | inosine + phosphate <-> IMP(2-) + H2O | intracellular | 3.1.3.1, 3.1.3.31, 3.1.3.5 | KQS_02205 or KQS_09420 | -
Inosine 5'-triphosphate pyrophosphohydrolase | H2O + ITP(3-) <-> H(+) + diphosphate(3-) + IMP(2-) | intracellular | 3.6.1.-, 3.6.1.19, 3.6.1.8 | KQS_03685 or KQS_03730 | -
IMP 1,2-hydrolase (decyclizing) | IMP(2-) + H2O <-> 5-formamido-1-(5-phospho-D-ribosyl)imidazole-4-carboxamide(2-) | intracellular | 2.1.2.3, 3.5.4.10 | KQS_02250 | -
10-Formyltetrahydrofolate:5'-phosphoribosyl-5-amino-4-imidazolecarboxamide formyltransferase | 10-formyltetrahydrofolate(2-) + 5-amino-1-(5-phospho-D-ribosyl)imidazole-4-carboxamide(2-) <-> 5-formamido-1-(5-phospho-D-ribosyl)imidazole-4-carboxamide(2-) + (6S)-5,6,7,8-tetrahydrofolate | intracellular | 2.1.2.3 | KQS_02250 or KQS_11885 or KQS_13510 | -
5-formaminoimidazole-4-carboxamide-1-beta-D-ribofuranosyl 5'-monophosphate synthetase | ATP + 5-amino-1-(5-phospho-D-ribosyl)imidazole-4-carboxamide(2-) + formate <-> 5-formamido-1-(5-phospho-D-ribosyl)imidazole-4-carboxamide(2-) + ADP + phosphate | intracellular | 6.3.4.- | KQS_02250 | -
10-Formyltetrahydrofolate:5'-phosphoribosylglycinamide formyltransferase | H(+) + N(2)-formyl-N(1)-(5-phospho-D-ribosyl)glycinamide(2-) + (6S)-5,6,7,8-tetrahydrofolate <-> 10-formyltetrahydrofolate(2-) + N(1)-(5-phospho-D-ribosyl)glycinamide(1-) | intracellular | 2.1.2.2 | KQS_11885 or KQS_13510 or KQS_02250 | -
5-Phospho-D-ribosylamine:glycine ligase (ADP-forming) | H(+) + N(1)-(5-phospho-D-ribosyl)glycinamide(1-) + ADP + phosphate <-> glycine + ATP + 5-phosphonato-D-ribosylaminium(1-) | intracellular | 6.3.4.13 | KQS_13800 | -
5'-Inosinate phosphoribohydrolase | hypoxanthine + D-ribose 5-phosphate <-> IMP(2-) + H2O | intracellular | 3.2.2.12 | KQS_02690 | -
XMP:pyrophosphate phosphoribosyltransferase | 9H-xanthine + 5-phosphoribosyl diphosphate <-> diphosphate(3-) + 5'-xanthylate(2-) | intracellular | 2.4.2.22, 2.4.2.8 | KQS_02690 | -
GMP:diphosphate 5-phospho-alpha-D-ribosyltransferase | guanine + 5-phosphoribosyl diphosphate <-> diphosphate(3-) + GMP(3-) | intracellular | 2.4.2.22, 2.4.2.7, 2.4.2.8 | KQS_02690 or KQS_08750 | -
Guanosine 5'-monophosphate phosphohydrolase | guanosine + phosphate <-> GMP(3-) + H2O | intracellular | 3.1.3.1, 3.1.3.2, 3.1.3.25, 3.1.3.31, 3.1.3.5, 3.1.3.6, 3.6.1.11 | KQS_02205 or KQS_09420 | -
GTP diphosphohydrolase (diphosphate-forming) | H2O + GTP <-> H(+) + diphosphate(3-) + GMP(3-) | intracellular | 3.5.4.25, 3.6.1.19, 3.6.1.55, 3.6.1.8, 3.6.1.9 | KQS_03685 or KQS_03730 | -
XTP pyrophosphohydrolase | H(+) + diphosphate(3-) + 5'-xanthylate(2-) <-> XTP(3-) + H2O | intracellular | 3.6.1.-, 3.6.1.19 | KQS_03685 or KQS_03730 | -
2'-Deoxyinosine-5'-triphosphate pyrophosphohydrolase | dITP + H2O <-> H(+) + diphosphate(3-) + dIMP | intracellular | 3.6.1.-, 3.6.1.19 | KQS_03685 or KQS_03730 | -
1-(5'-Phosphoribosyl)-5-amino-4-imidazolecarboxamide:pyrophosphate phosphoribosyltransferase | 5-phosphoribosyl diphosphate + 5-amino-4-imidazolecarboxyamide <-> diphosphate(3-) + 5-amino-1-(5-phospho-D-ribosyl)imidazole-4-carboxamide(2-) | intracellular | 2.4.2.7 | KQS_08750 | -
1-(5'-Phosphoribosyl)-5-amino-4-(N-succinocarboxamide)-imidazole AMP-lyase | (2S)-2-[5-amino-1-(5-O-phosphonato-beta-D-ribosyl)imidazole-4-carboxamido]succinate <-> 5-amino-1-(5-phospho-D-ribosyl)imidazole-4-carboxamide(2-) + fumarate(2-) | intracellular | 4.3.2.2 | KQS_03775 | -
Xanthosine 5'-phosphate phosphohydrolase | H2O + 5'-xanthylate(2-) <-> xanthosine + phosphate | intracellular | 3.1.3.5 | KQS_02205 or KQS_09420 | -
Xanthosine:orthophosphate ribosyltransferase | 9H-xanthine + alpha-D-ribose 1-phosphate(2-) <-> xanthosine + phosphate | intracellular | 2.4.2.-, 2.4.2.1 | KQS_08535 or KQS_10665 | -
ATP:GDP phosphotransferase | H(+) + GTP + ADP <-> ATP + GDP(2-) | intracellular | 2.7.4.6, 2.7.4.8 | KQS_09760 or KQS_13535 | -
ATP:D-ribose-5-phosphate diphosphotransferase | H(+) + AMP + 5-phosphoribosyl diphosphate <-> ATP + D-ribose 5-phosphate | intracellular | 2.7.6.1 | KQS_00450 | -
1-(5-Phosphoribosyl)-5-amino-4-carboxyimidazole:L-aspartate ligase (ADP-forming) | H(+) + (2S)-2-[5-amino-1-(5-O-phosphonato-beta-D-ribosyl)imidazole-4-carboxamido]succinate + ADP + phosphate <-> ATP + L-aspartate(1-) + 5-amino-1-(5-phosphonato-D-ribosyl)imidazole-4-carboxylate | intracellular | 6.3.2.6 | KQS_08835 | -
5-carboxyamino-1-(5-phospho-D-ribosyl)imidazole carboxymutase | 5-amino-1-(5-phosphonato-D-ribosyl)imidazole-4-carboxylate <-> 5-carboxylatoamino-1-(5-O-phosphonato-D-ribosyl)imidazole(3-) | intracellular | 5.4.99.18 | KQS_02670 | -
ATP:ADP phosphatransferase | ATP + ADP <-> ATP + ADP | intracellular | 2.4.2.12, 2.7.4.6, 3.6.4.10 | KQS_09760 or KQS_13535 | -
ATP:AMP phosphotransferase | AMP + ATP <-> 2 ADP | intracellular | 2.7.4.3 | KQS_02695 | -
Deoxyinosine:orthophosphate ribosyltransferase | hypoxanthine + 2-deoxy-alpha-D-ribose 1-phosphate(2-) <-> phosphate + 2'-deoxyinosine | intracellular | 2.4.2.1, 2.4.2.4 | KQS_08535 or KQS_10665 | -
ATP:IDP phosphotransferase | H(+) + ATP + IDP <-> ITP(3-) + ADP | intracellular | 2.7.4.6 | KQS_09760 | -
guanosine 3'-diphosphate 5'-triphosphate 5'-phosphohydrolase | 2 H(+) + guanosine 3',5'-bis(diphosphate) + phosphate <-> H(+) + guanosine 3'-diphosphate 5'-triphosphate + H2O | intracellular | 3.6.1.11, 3.6.1.40 | KQS_06605 | -
ATP:GTP 3'-diphosphotransferase | H(+) + AMP + guanosine 3'-diphosphate 5'-triphosphate <-> ATP + GTP | intracellular | 2.7.6.5 | KQS_05195 | -
ATP:dIDP phosphotransferase | dIDP + ATP <-> dITP + ADP | intracellular | 2.7.4.6 | KQS_09760 | -
ATP:adenosine 5'-phosphotransferase | H(+) + AMP + ADP <-> adenosine + ATP | intracellular | 2.7.1.20, 2.7.1.74 | KQS_02205 or KQS_09420 | -
Adenosine 5'-monophosphate phosphohydrolase | adenosine + phosphate <-> AMP + H2O | intracellular | 3.1.3.1, 3.1.3.2, 3.1.3.31, 3.1.3.5, 3.1.3.6, 3.6.1.11, 3.6.1.5, 3.6.1.9 | KQS_02205 or KQS_09420 | -
Adenosine:phosphate alpha-D-ribosyltransferase | adenosine + phosphate <-> adenine + alpha-D-ribose 1-phosphate(2-) | intracellular | 2.4.2.1, 2.4.2.28 | KQS_08535 or KQS_10665 | -
Adenosine ribohydrolase | H2O + adenosine <-> adenine + beta-D-ribose | intracellular | 3.2.2.1, 3.2.2.7, 3.2.2.8 | KQS_08535 or KQS_10665 | -
inosine:phosphate alpha-D-ribosyltransferase | hypoxanthine + alpha-D-ribose 1-phosphate(2-) <-> inosine + phosphate | intracellular | 2.4.2.1, 2.4.2.15, 2.4.2.44 | KQS_08535 or KQS_10665 | -
guanosine:phosphate alpha-D-ribosyltransferase | guanine + alpha-D-ribose 1-phosphate(2-) <-> guanosine + phosphate | intracellular | 2.4.2.1, 2.4.2.15 | KQS_08535 or KQS_10665 | -

Genes: KQS_13535, KQS_09760, KQS_00450, KQS_12085, KQS_12090, KQS_13485, KQS_13800, KQS_11885, KQS_13510, KQS_02250, KQS_06490, KQS_03775, KQS_08835, KQS_11365, KQS_02940, KQS_10735, KQS_10740, KQS_00110, KQS_01560, KQS_05545, KQS_05585, KQS_06905, KQS_08870, KQS_09920, KQS_10175, KQS_12320, KQS_02695, KQS_05185, KQS_02205, KQS_09420, KQS_08750, KQS_08535, KQS_10665, KQS_03785, KQS_06495, KQS_02690, KQS_09500, KQS_06605, KQS_05195, KQS_09895, KQS_03685, KQS_03730, KQS_12075, KQS_02680, KQS_02670

Subsystem: Purine metabolism